iMK_draft06 (jdtibochab/sensitivityAnalysis): Triacylglycerol biosynthesis (part 7 of 12)
Organism: an organism or community that the file does not name
1056 reactions and 4 genes.
The model file names no subsystems; reactions are grouped by the subsystem or pathway that their identifiers have in BiGG, VMH, KEGG or MetaCyc, so a group may be only a fragment of its pathway.

537. Phospholipid: diacylglycerol acyltransferase (16:0/20:5(5Z,8Z,11Z,14Z,17Z)/18:2(9Z,12Z))
   1,2-Diacyl-sn-glycerol(16:0/20:5(5Z,8Z,11Z,14Z,17Z)) + Phosphatidylethanolamine(14:0/18:2(9Z,12Z)) => 1-Acyl-sn-glycero-3-phosphoethanolamine (n-C14:0) + Triacylglycerol (16:0/20:5(5Z,8Z,11Z,14Z,17Z)/18:2(9Z,12Z))  (cytosol)
   Genes: CylT024712-RA or CylT028751-RA
   Note: Reaction included by getModelFromHomology

538. Phospholipid: diacylglycerol acyltransferase (16:0/20:5(5Z,8Z,11Z,14Z,17Z)/18:2(9Z,12Z))
   1,2-Diacyl-sn-glycerol(16:0/20:5(5Z,8Z,11Z,14Z,17Z)) + Phosphatidylethanolamine(16:0/18:2(9Z,12Z)) => 1-Acyl-sn-glycero-3-phosphoethanolamine (n-C16:0) + Triacylglycerol (16:0/20:5(5Z,8Z,11Z,14Z,17Z)/18:2(9Z,12Z))  (cytosol)
   Genes: CylT024712-RA or CylT028751-RA
   Note: Reaction included by getModelFromHomology

539. Phospholipid: diacylglycerol acyltransferase (16:0/20:5(5Z,8Z,11Z,14Z,17Z)/18:2(9Z,12Z))
   1,2-Diacyl-sn-glycerol(16:0/20:5(5Z,8Z,11Z,14Z,17Z)) + Phosphatidylethanolamine(16:1(9Z)/18:2(9Z,12Z)) => 1-Acyl-sn-glycero-3-phosphoethanolamine (n-C16:1) + Triacylglycerol (16:0/20:5(5Z,8Z,11Z,14Z,17Z)/18:2(9Z,12Z))  (cytosol)
   Genes: CylT024712-RA or CylT028751-RA
   Note: Reaction included by getModelFromHomology

540. Phospholipid: diacylglycerol acyltransferase (16:0/20:5(5Z,8Z,11Z,14Z,17Z)/18:2(9Z,12Z))
   1,2-Diacyl-sn-glycerol(16:0/20:5(5Z,8Z,11Z,14Z,17Z)) + Phosphatidylethanolamine(18:0/18:2(9Z,12Z)) => 1-Acyl-sn-glycero-3-phosphoethanolamine (n-C18:0) + Triacylglycerol (16:0/20:5(5Z,8Z,11Z,14Z,17Z)/18:2(9Z,12Z))  (cytosol)
   Genes: CylT024712-RA or CylT028751-RA
   Note: Reaction included by getModelFromHomology

541. Phospholipid: diacylglycerol acyltransferase (16:0/20:5(5Z,8Z,11Z,14Z,17Z)/18:2(9Z,12Z))
   1,2-Diacyl-sn-glycerol(16:0/20:5(5Z,8Z,11Z,14Z,17Z)) + Phosphatidylethanolamine(18:2(9Z,12Z)/18:2(9Z,12Z)) => 1-18:2(9Z,12Z)-2-lysophosphatidylethanolamine + Triacylglycerol (16:0/20:5(5Z,8Z,11Z,14Z,17Z)/18:2(9Z,12Z))  (cytosol)
   Genes: CylT024712-RA or CylT028751-RA
   Note: Reaction included by getModelFromHomology

542. Phospholipid: diacylglycerol acyltransferase (16:0/20:5(5Z,8Z,11Z,14Z,17Z)/18:2(9Z,12Z))
   1,2-Diacyl-sn-glycerol(16:0/20:5(5Z,8Z,11Z,14Z,17Z)) + Phosphatidylethanolamine(18:1(9Z)/18:2(9Z,12Z)) => 1-Acyl-sn-glycero-3-phosphoethanolamine (n-C18:1) + Triacylglycerol (16:0/20:5(5Z,8Z,11Z,14Z,17Z)/18:2(9Z,12Z))  (cytosol)
   Genes: CylT024712-RA or CylT028751-RA
   Note: Reaction included by getModelFromHomology

543. Phospholipid: diacylglycerol acyltransferase (16:0/20:5(5Z,8Z,11Z,14Z,17Z)/18:2(9Z,12Z))
   1,2-Diacyl-sn-glycerol(16:0/20:5(5Z,8Z,11Z,14Z,17Z)) + Phosphatidylethanolamine(20:5(5Z,8Z,11Z,14Z,17Z)/18:2(9Z,12Z)) => 1-20:5(5Z,8Z,11Z,14Z,17Z)-2-lysophosphatidylethanolamine + Triacylglycerol (16:0/20:5(5Z,8Z,11Z,14Z,17Z)/18:2(9Z,12Z))  (cytosol)
   Genes: CylT024712-RA or CylT028751-RA
   Note: Reaction included by getModelFromHomology

544. Phospholipid: diacylglycerol acyltransferase (16:0/20:5(5Z,8Z,11Z,14Z,17Z)/18:2(9Z,12Z))
   1,2-Diacyl-sn-glycerol(16:0/20:5(5Z,8Z,11Z,14Z,17Z)) + Phosphatidylethanolamine(22:6(4Z,7Z,10Z,13Z,16Z,19Z)/18:2(9Z,12Z)) => 1-22:6(4Z,7Z,10Z,13Z,16Z,19Z)-2-lysophosphatidylethanolamine + Triacylglycerol (16:0/20:5(5Z,8Z,11Z,14Z,17Z)/18:2(9Z,12Z))  (cytosol)
   Genes: CylT024712-RA or CylT028751-RA
   Note: Reaction included by getModelFromHomology

545. Phospholipid: diacylglycerol acyltransferase (16:1(9Z)/16:1(9Z)/18:2(9Z,12Z))
   1,2-Diacyl-sn-glycerol (dihexadec-9-enoyl, n-C16:1) + Phosphatidylcholine(14:0/18:2(9Z,12Z)) => 1-14:0-2-lysophosphatidylcholine + Triacylglycerol (16:1(9Z)/16:1(9Z)/18:2(9Z,12Z))  (cytosol)
   Genes: CylT024712-RA or CylT028751-RA
   Note: Reaction included by getModelFromHomology

546. Phospholipid: diacylglycerol acyltransferase (16:1(9Z)/16:1(9Z)/18:2(9Z,12Z))
   1,2-Diacyl-sn-glycerol (dihexadec-9-enoyl, n-C16:1) + Phosphatidylcholine(16:0/18:2(9Z,12Z)) => 1-16:0-2-lysophosphatidylcholine + Triacylglycerol (16:1(9Z)/16:1(9Z)/18:2(9Z,12Z))  (cytosol)
   Genes: CylT024712-RA or CylT028751-RA
   Note: Reaction included by getModelFromHomology

547. Phospholipid: diacylglycerol acyltransferase (16:1(9Z)/16:1(9Z)/18:2(9Z,12Z))
   1,2-Diacyl-sn-glycerol (dihexadec-9-enoyl, n-C16:1) + Phosphatidylcholine(16:1(9Z)/18:2(9Z,12Z)) => 1-16:1(9Z)-2-lysophosphatidylcholine + Triacylglycerol (16:1(9Z)/16:1(9Z)/18:2(9Z,12Z))  (cytosol)
   Genes: CylT024712-RA or CylT028751-RA
   Note: Reaction included by getModelFromHomology

548. Phospholipid: diacylglycerol acyltransferase (16:1(9Z)/16:1(9Z)/18:2(9Z,12Z))
   1,2-Diacyl-sn-glycerol (dihexadec-9-enoyl, n-C16:1) + Phosphatidylcholine(18:0/18:2(9Z,12Z)) => 1-18:0-2-lysophosphatidylcholine + Triacylglycerol (16:1(9Z)/16:1(9Z)/18:2(9Z,12Z))  (cytosol)
   Genes: CylT024712-RA or CylT028751-RA
   Note: Reaction included by getModelFromHomology

549. Phospholipid: diacylglycerol acyltransferase (16:1(9Z)/16:1(9Z)/18:2(9Z,12Z))
   1,2-Diacyl-sn-glycerol (dihexadec-9-enoyl, n-C16:1) + Phosphatidylcholine(18:2(9Z,12Z)/18:2(9Z,12Z)) => 1-18:2(9Z,12Z)-2-lysophosphatidylcholine + Triacylglycerol (16:1(9Z)/16:1(9Z)/18:2(9Z,12Z))  (cytosol)
   Genes: CylT024712-RA or CylT028751-RA
   Note: Reaction included by getModelFromHomology

550. Phospholipid: diacylglycerol acyltransferase (16:1(9Z)/16:1(9Z)/18:2(9Z,12Z))
   1,2-Diacyl-sn-glycerol (dihexadec-9-enoyl, n-C16:1) + Phosphatidylcholine(18:1(9Z)/18:2(9Z,12Z)) => 1-18:1(9Z)-2-lysophosphatidylcholine + Triacylglycerol (16:1(9Z)/16:1(9Z)/18:2(9Z,12Z))  (cytosol)
   Genes: CylT024712-RA or CylT028751-RA
   Note: Reaction included by getModelFromHomology

551. Phospholipid: diacylglycerol acyltransferase (16:1(9Z)/16:1(9Z)/18:2(9Z,12Z))
   1,2-Diacyl-sn-glycerol (dihexadec-9-enoyl, n-C16:1) + Phosphatidylcholine(20:5(5Z,8Z,11Z,14Z,17Z)/18:2(9Z,12Z)) => 1-20:5(5Z,8Z,11Z,14Z,17Z)-2-lysophosphatidylcholine + Triacylglycerol (16:1(9Z)/16:1(9Z)/18:2(9Z,12Z))  (cytosol)
   Genes: CylT024712-RA or CylT028751-RA
   Note: Reaction included by getModelFromHomology

552. Phospholipid: diacylglycerol acyltransferase (16:1(9Z)/16:1(9Z)/18:2(9Z,12Z))
   1,2-Diacyl-sn-glycerol (dihexadec-9-enoyl, n-C16:1) + Phosphatidylcholine(22:6(4Z,7Z,10Z,13Z,16Z,19Z)/18:2(9Z,12Z)) => 1-22:6(4Z,7Z,10Z,13Z,16Z,19Z)-2-lysophosphatidylcholine + Triacylglycerol (16:1(9Z)/16:1(9Z)/18:2(9Z,12Z))  (cytosol)
   Genes: CylT024712-RA or CylT028751-RA
   Note: Reaction included by getModelFromHomology

553. Phospholipid: diacylglycerol acyltransferase (16:1(9Z)/16:1(9Z)/18:2(9Z,12Z))
   1,2-Diacyl-sn-glycerol (dihexadec-9-enoyl, n-C16:1) + Phosphatidylethanolamine(14:0/18:2(9Z,12Z)) => 1-Acyl-sn-glycero-3-phosphoethanolamine (n-C14:0) + Triacylglycerol (16:1(9Z)/16:1(9Z)/18:2(9Z,12Z))  (cytosol)
   Genes: CylT024712-RA or CylT028751-RA
   Note: Reaction included by getModelFromHomology

554. Phospholipid: diacylglycerol acyltransferase (16:1(9Z)/16:1(9Z)/18:2(9Z,12Z))
   1,2-Diacyl-sn-glycerol (dihexadec-9-enoyl, n-C16:1) + Phosphatidylethanolamine(16:0/18:2(9Z,12Z)) => 1-Acyl-sn-glycero-3-phosphoethanolamine (n-C16:0) + Triacylglycerol (16:1(9Z)/16:1(9Z)/18:2(9Z,12Z))  (cytosol)
   Genes: CylT024712-RA or CylT028751-RA
   Note: Reaction included by getModelFromHomology

555. Phospholipid: diacylglycerol acyltransferase (16:1(9Z)/16:1(9Z)/18:2(9Z,12Z))
   1,2-Diacyl-sn-glycerol (dihexadec-9-enoyl, n-C16:1) + Phosphatidylethanolamine(16:1(9Z)/18:2(9Z,12Z)) => 1-Acyl-sn-glycero-3-phosphoethanolamine (n-C16:1) + Triacylglycerol (16:1(9Z)/16:1(9Z)/18:2(9Z,12Z))  (cytosol)
   Genes: CylT024712-RA or CylT028751-RA
   Note: Reaction included by getModelFromHomology

556. Phospholipid: diacylglycerol acyltransferase (16:1(9Z)/16:1(9Z)/18:2(9Z,12Z))
   1,2-Diacyl-sn-glycerol (dihexadec-9-enoyl, n-C16:1) + Phosphatidylethanolamine(18:0/18:2(9Z,12Z)) => 1-Acyl-sn-glycero-3-phosphoethanolamine (n-C18:0) + Triacylglycerol (16:1(9Z)/16:1(9Z)/18:2(9Z,12Z))  (cytosol)
   Genes: CylT024712-RA or CylT028751-RA
   Note: Reaction included by getModelFromHomology

557. Phospholipid: diacylglycerol acyltransferase (16:1(9Z)/16:1(9Z)/18:2(9Z,12Z))
   1,2-Diacyl-sn-glycerol (dihexadec-9-enoyl, n-C16:1) + Phosphatidylethanolamine(18:2(9Z,12Z)/18:2(9Z,12Z)) => 1-18:2(9Z,12Z)-2-lysophosphatidylethanolamine + Triacylglycerol (16:1(9Z)/16:1(9Z)/18:2(9Z,12Z))  (cytosol)
   Genes: CylT024712-RA or CylT028751-RA
   Note: Reaction included by getModelFromHomology

558. Phospholipid: diacylglycerol acyltransferase (16:1(9Z)/16:1(9Z)/18:2(9Z,12Z))
   1,2-Diacyl-sn-glycerol (dihexadec-9-enoyl, n-C16:1) + Phosphatidylethanolamine(18:1(9Z)/18:2(9Z,12Z)) => 1-Acyl-sn-glycero-3-phosphoethanolamine (n-C18:1) + Triacylglycerol (16:1(9Z)/16:1(9Z)/18:2(9Z,12Z))  (cytosol)
   Genes: CylT024712-RA or CylT028751-RA
   Note: Reaction included by getModelFromHomology

559. Phospholipid: diacylglycerol acyltransferase (16:1(9Z)/16:1(9Z)/18:2(9Z,12Z))
   1,2-Diacyl-sn-glycerol (dihexadec-9-enoyl, n-C16:1) + Phosphatidylethanolamine(20:5(5Z,8Z,11Z,14Z,17Z)/18:2(9Z,12Z)) => 1-20:5(5Z,8Z,11Z,14Z,17Z)-2-lysophosphatidylethanolamine + Triacylglycerol (16:1(9Z)/16:1(9Z)/18:2(9Z,12Z))  (cytosol)
   Genes: CylT024712-RA or CylT028751-RA
   Note: Reaction included by getModelFromHomology

560. Phospholipid: diacylglycerol acyltransferase (16:1(9Z)/16:1(9Z)/18:2(9Z,12Z))
   1,2-Diacyl-sn-glycerol (dihexadec-9-enoyl, n-C16:1) + Phosphatidylethanolamine(22:6(4Z,7Z,10Z,13Z,16Z,19Z)/18:2(9Z,12Z)) => 1-22:6(4Z,7Z,10Z,13Z,16Z,19Z)-2-lysophosphatidylethanolamine + Triacylglycerol (16:1(9Z)/16:1(9Z)/18:2(9Z,12Z))  (cytosol)
   Genes: CylT024712-RA or CylT028751-RA
   Note: Reaction included by getModelFromHomology

561. Phospholipid: diacylglycerol acyltransferase (14:0/20:5(5Z,8Z,11Z,14Z,17Z)/16:0)
   1,2-Diacyl-sn-glycerol(14:0/20:5(5Z,8Z,11Z,14Z,17Z)) + Phosphatidylcholine(14:0/16:0) => 1-14:0-2-lysophosphatidylcholine + Triacylglycerol (14:0/20:5(5Z,8Z,11Z,14Z,17Z)/16:0)  (cytosol)
   Genes: CylT024712-RA or CylT028751-RA
   Note: Reaction included by getModelFromHomology

562. Phospholipid: diacylglycerol acyltransferase (14:0/20:5(5Z,8Z,11Z,14Z,17Z)/16:0)
   1,2-Diacyl-sn-glycerol(14:0/20:5(5Z,8Z,11Z,14Z,17Z)) + Phosphatidylcholine(16:0/16:0) => 1-16:0-2-lysophosphatidylcholine + Triacylglycerol (14:0/20:5(5Z,8Z,11Z,14Z,17Z)/16:0)  (cytosol)
   Genes: CylT024712-RA or CylT028751-RA
   Note: Reaction included by getModelFromHomology

563. Phospholipid: diacylglycerol acyltransferase (14:0/20:5(5Z,8Z,11Z,14Z,17Z)/16:0)
   1,2-Diacyl-sn-glycerol(14:0/20:5(5Z,8Z,11Z,14Z,17Z)) + Phosphatidylcholine(16:1(9Z)/16:0) => 1-16:1(9Z)-2-lysophosphatidylcholine + Triacylglycerol (14:0/20:5(5Z,8Z,11Z,14Z,17Z)/16:0)  (cytosol)
   Genes: CylT024712-RA or CylT028751-RA
   Note: Reaction included by getModelFromHomology

564. Phospholipid: diacylglycerol acyltransferase (14:0/20:5(5Z,8Z,11Z,14Z,17Z)/16:0)
   1,2-Diacyl-sn-glycerol(14:0/20:5(5Z,8Z,11Z,14Z,17Z)) + Phosphatidylcholine(18:0/16:0) => 1-18:0-2-lysophosphatidylcholine + Triacylglycerol (14:0/20:5(5Z,8Z,11Z,14Z,17Z)/16:0)  (cytosol)
   Genes: CylT024712-RA or CylT028751-RA
   Note: Reaction included by getModelFromHomology

565. Phospholipid: diacylglycerol acyltransferase (14:0/20:5(5Z,8Z,11Z,14Z,17Z)/16:0)
   1,2-Diacyl-sn-glycerol(14:0/20:5(5Z,8Z,11Z,14Z,17Z)) + Phosphatidylcholine(18:1(9Z)/16:0) => 1-18:1(9Z)-2-lysophosphatidylcholine + Triacylglycerol (14:0/20:5(5Z,8Z,11Z,14Z,17Z)/16:0)  (cytosol)
   Genes: CylT024712-RA or CylT028751-RA
   Note: Reaction included by getModelFromHomology

566. Phospholipid: diacylglycerol acyltransferase (14:0/20:5(5Z,8Z,11Z,14Z,17Z)/16:0)
   1,2-Diacyl-sn-glycerol(14:0/20:5(5Z,8Z,11Z,14Z,17Z)) + Phosphatidylcholine(20:5(5Z,8Z,11Z,14Z,17Z)/16:0) => 1-20:5(5Z,8Z,11Z,14Z,17Z)-2-lysophosphatidylcholine + Triacylglycerol (14:0/20:5(5Z,8Z,11Z,14Z,17Z)/16:0)  (cytosol)
   Genes: CylT024712-RA or CylT028751-RA
   Note: Reaction included by getModelFromHomology

567. Phospholipid: diacylglycerol acyltransferase (14:0/20:5(5Z,8Z,11Z,14Z,17Z)/16:0)
   1,2-Diacyl-sn-glycerol(14:0/20:5(5Z,8Z,11Z,14Z,17Z)) + Phosphatidylcholine(22:6(4Z,7Z,10Z,13Z,16Z,19Z)/16:0) => 1-22:6(4Z,7Z,10Z,13Z,16Z,19Z)-2-lysophosphatidylcholine + Triacylglycerol (14:0/20:5(5Z,8Z,11Z,14Z,17Z)/16:0)  (cytosol)
   Genes: CylT024712-RA or CylT028751-RA
   Note: Reaction included by getModelFromHomology

568. Phospholipid: diacylglycerol acyltransferase (14:0/20:5(5Z,8Z,11Z,14Z,17Z)/16:0)
   1,2-Diacyl-sn-glycerol(14:0/20:5(5Z,8Z,11Z,14Z,17Z)) + Phosphatidylcholine(18:2(9Z,12Z)/16:0) => 1-18:2(9Z,12Z)-2-lysophosphatidylcholine + Triacylglycerol (14:0/20:5(5Z,8Z,11Z,14Z,17Z)/16:0)  (cytosol)
   Genes: CylT024712-RA or CylT028751-RA
   Note: Reaction included by getModelFromHomology

569. Phospholipid: diacylglycerol acyltransferase (14:0/20:5(5Z,8Z,11Z,14Z,17Z)/16:0)
   1,2-Diacyl-sn-glycerol(14:0/20:5(5Z,8Z,11Z,14Z,17Z)) + Phosphatidylethanolamine(14:0/16:0) => 1-Acyl-sn-glycero-3-phosphoethanolamine (n-C14:0) + Triacylglycerol (14:0/20:5(5Z,8Z,11Z,14Z,17Z)/16:0)  (cytosol)
   Genes: CylT024712-RA or CylT028751-RA
   Note: Reaction included by getModelFromHomology

570. Phospholipid: diacylglycerol acyltransferase (14:0/20:5(5Z,8Z,11Z,14Z,17Z)/16:0)
   1,2-Diacyl-sn-glycerol(14:0/20:5(5Z,8Z,11Z,14Z,17Z)) + Phosphatidylethanolamine (dihexadecanoyl, n-C16:0) => 1-Acyl-sn-glycero-3-phosphoethanolamine (n-C16:0) + Triacylglycerol (14:0/20:5(5Z,8Z,11Z,14Z,17Z)/16:0)  (cytosol)
   Genes: CylT024712-RA or CylT028751-RA
   Note: Reaction included by getModelFromHomology

571. Phospholipid: diacylglycerol acyltransferase (14:0/20:5(5Z,8Z,11Z,14Z,17Z)/16:0)
   1,2-Diacyl-sn-glycerol(14:0/20:5(5Z,8Z,11Z,14Z,17Z)) + Phosphatidylethanolamine(16:1(9Z)/16:0) => 1-Acyl-sn-glycero-3-phosphoethanolamine (n-C16:1) + Triacylglycerol (14:0/20:5(5Z,8Z,11Z,14Z,17Z)/16:0)  (cytosol)
   Genes: CylT024712-RA or CylT028751-RA
   Note: Reaction included by getModelFromHomology

572. Phospholipid: diacylglycerol acyltransferase (14:0/20:5(5Z,8Z,11Z,14Z,17Z)/16:0)
   1,2-Diacyl-sn-glycerol(14:0/20:5(5Z,8Z,11Z,14Z,17Z)) + Phosphatidylethanolamine(18:0/16:0) => 1-Acyl-sn-glycero-3-phosphoethanolamine (n-C18:0) + Triacylglycerol (14:0/20:5(5Z,8Z,11Z,14Z,17Z)/16:0)  (cytosol)
   Genes: CylT024712-RA or CylT028751-RA
   Note: Reaction included by getModelFromHomology

573. Phospholipid: diacylglycerol acyltransferase (14:0/20:5(5Z,8Z,11Z,14Z,17Z)/16:0)
   1,2-Diacyl-sn-glycerol(14:0/20:5(5Z,8Z,11Z,14Z,17Z)) + Phosphatidylethanolamine(18:1(9Z)/16:0) => 1-Acyl-sn-glycero-3-phosphoethanolamine (n-C18:1) + Triacylglycerol (14:0/20:5(5Z,8Z,11Z,14Z,17Z)/16:0)  (cytosol)
   Genes: CylT024712-RA or CylT028751-RA
   Note: Reaction included by getModelFromHomology

574. Phospholipid: diacylglycerol acyltransferase (14:0/20:5(5Z,8Z,11Z,14Z,17Z)/16:0)
   1,2-Diacyl-sn-glycerol(14:0/20:5(5Z,8Z,11Z,14Z,17Z)) + Phosphatidylethanolamine(20:5(5Z,8Z,11Z,14Z,17Z)/16:0) => 1-20:5(5Z,8Z,11Z,14Z,17Z)-2-lysophosphatidylethanolamine + Triacylglycerol (14:0/20:5(5Z,8Z,11Z,14Z,17Z)/16:0)  (cytosol)
   Genes: CylT024712-RA or CylT028751-RA
   Note: Reaction included by getModelFromHomology

575. Phospholipid: diacylglycerol acyltransferase (14:0/20:5(5Z,8Z,11Z,14Z,17Z)/16:0)
   1,2-Diacyl-sn-glycerol(14:0/20:5(5Z,8Z,11Z,14Z,17Z)) + Phosphatidylethanolamine(22:6(4Z,7Z,10Z,13Z,16Z,19Z)/16:0) => 1-22:6(4Z,7Z,10Z,13Z,16Z,19Z)-2-lysophosphatidylethanolamine + Triacylglycerol (14:0/20:5(5Z,8Z,11Z,14Z,17Z)/16:0)  (cytosol)
   Genes: CylT024712-RA or CylT028751-RA
   Note: Reaction included by getModelFromHomology

576. Phospholipid: diacylglycerol acyltransferase (14:0/20:5(5Z,8Z,11Z,14Z,17Z)/16:0)
   1,2-Diacyl-sn-glycerol(14:0/20:5(5Z,8Z,11Z,14Z,17Z)) + Phosphatidylethanolamine(18:2(9Z,12Z)/16:0) => 1-18:2(9Z,12Z)-2-lysophosphatidylethanolamine + Triacylglycerol (14:0/20:5(5Z,8Z,11Z,14Z,17Z)/16:0)  (cytosol)
   Genes: CylT024712-RA or CylT028751-RA
   Note: Reaction included by getModelFromHomology

577. Phospholipid: diacylglycerol acyltransferase (18:1(9Z)/16:1(9Z)/16:1(9Z))
   1,2-Diacyl-sn-glycerol (1-(9Z)-octadecenoyl,2-(9Z)-hexadecenoyl, 18:1(9Z)/16:1(9Z)) + Phosphatidylcholine(14:0/16:1(9Z)) => 1-14:0-2-lysophosphatidylcholine + Triacylglycerol (18:1(9Z)/16:1(9Z)/16:1(9Z))  (cytosol)
   Genes: CylT024712-RA or CylT028751-RA
   Note: Reaction included by getModelFromHomology

578. Phospholipid: diacylglycerol acyltransferase (18:1(9Z)/16:1(9Z)/16:1(9Z))
   1,2-Diacyl-sn-glycerol (1-(9Z)-octadecenoyl,2-(9Z)-hexadecenoyl, 18:1(9Z)/16:1(9Z)) + Phosphatidylcholine(16:0/16:1(9Z)) => 1-16:0-2-lysophosphatidylcholine + Triacylglycerol (18:1(9Z)/16:1(9Z)/16:1(9Z))  (cytosol)
   Genes: CylT024712-RA or CylT028751-RA
   Note: Reaction included by getModelFromHomology

579. Phospholipid: diacylglycerol acyltransferase (18:1(9Z)/16:1(9Z)/16:1(9Z))
   1,2-Diacyl-sn-glycerol (1-(9Z)-octadecenoyl,2-(9Z)-hexadecenoyl, 18:1(9Z)/16:1(9Z)) + Phosphatidylcholine(16:1(9Z)/16:1(9Z)) => 1-16:1(9Z)-2-lysophosphatidylcholine + Triacylglycerol (18:1(9Z)/16:1(9Z)/16:1(9Z))  (cytosol)
   Genes: CylT024712-RA or CylT028751-RA
   Note: Reaction included by getModelFromHomology

580. Phospholipid: diacylglycerol acyltransferase (18:1(9Z)/16:1(9Z)/16:1(9Z))
   1,2-Diacyl-sn-glycerol (1-(9Z)-octadecenoyl,2-(9Z)-hexadecenoyl, 18:1(9Z)/16:1(9Z)) + Phosphatidylcholine(18:0/16:1(9Z)) => 1-18:0-2-lysophosphatidylcholine + Triacylglycerol (18:1(9Z)/16:1(9Z)/16:1(9Z))  (cytosol)
   Genes: CylT024712-RA or CylT028751-RA
   Note: Reaction included by getModelFromHomology

581. Phospholipid: diacylglycerol acyltransferase (18:1(9Z)/16:1(9Z)/16:1(9Z))
   1,2-Diacyl-sn-glycerol (1-(9Z)-octadecenoyl,2-(9Z)-hexadecenoyl, 18:1(9Z)/16:1(9Z)) + Phosphatidylcholine(18:1(9Z)/16:1(9Z)) => 1-18:1(9Z)-2-lysophosphatidylcholine + Triacylglycerol (18:1(9Z)/16:1(9Z)/16:1(9Z))  (cytosol)
   Genes: CylT024712-RA or CylT028751-RA
   Note: Reaction included by getModelFromHomology

582. Phospholipid: diacylglycerol acyltransferase (18:1(9Z)/16:1(9Z)/16:1(9Z))
   1,2-Diacyl-sn-glycerol (1-(9Z)-octadecenoyl,2-(9Z)-hexadecenoyl, 18:1(9Z)/16:1(9Z)) + Phosphatidylcholine(20:5(5Z,8Z,11Z,14Z,17Z)/16:1(9Z)) => 1-20:5(5Z,8Z,11Z,14Z,17Z)-2-lysophosphatidylcholine + Triacylglycerol (18:1(9Z)/16:1(9Z)/16:1(9Z))  (cytosol)
   Genes: CylT024712-RA or CylT028751-RA
   Note: Reaction included by getModelFromHomology

583. Phospholipid: diacylglycerol acyltransferase (18:1(9Z)/16:1(9Z)/16:1(9Z))
   1,2-Diacyl-sn-glycerol (1-(9Z)-octadecenoyl,2-(9Z)-hexadecenoyl, 18:1(9Z)/16:1(9Z)) + Phosphatidylcholine(22:6(4Z,7Z,10Z,13Z,16Z,19Z)/16:1(9Z)) => 1-22:6(4Z,7Z,10Z,13Z,16Z,19Z)-2-lysophosphatidylcholine + Triacylglycerol (18:1(9Z)/16:1(9Z)/16:1(9Z))  (cytosol)
   Genes: CylT024712-RA or CylT028751-RA
   Note: Reaction included by getModelFromHomology

584. Phospholipid: diacylglycerol acyltransferase (18:1(9Z)/16:1(9Z)/16:1(9Z))
   1,2-Diacyl-sn-glycerol (1-(9Z)-octadecenoyl,2-(9Z)-hexadecenoyl, 18:1(9Z)/16:1(9Z)) + Phosphatidylcholine(18:2(9Z,12Z)/16:1(9Z)) => 1-18:2(9Z,12Z)-2-lysophosphatidylcholine + Triacylglycerol (18:1(9Z)/16:1(9Z)/16:1(9Z))  (cytosol)
   Genes: CylT024712-RA or CylT028751-RA
   Note: Reaction included by getModelFromHomology

585. Phospholipid: diacylglycerol acyltransferase (18:1(9Z)/16:1(9Z)/16:1(9Z))
   1,2-Diacyl-sn-glycerol (1-(9Z)-octadecenoyl,2-(9Z)-hexadecenoyl, 18:1(9Z)/16:1(9Z)) + Phosphatidylethanolamine(14:0/16:1(9Z)) => 1-Acyl-sn-glycero-3-phosphoethanolamine (n-C14:0) + Triacylglycerol (18:1(9Z)/16:1(9Z)/16:1(9Z))  (cytosol)
   Genes: CylT024712-RA or CylT028751-RA
   Note: Reaction included by getModelFromHomology

586. Phospholipid: diacylglycerol acyltransferase (18:1(9Z)/16:1(9Z)/16:1(9Z))
   1,2-Diacyl-sn-glycerol (1-(9Z)-octadecenoyl,2-(9Z)-hexadecenoyl, 18:1(9Z)/16:1(9Z)) + Phosphatidylethanolamine(16:0/16:1(9Z)) => 1-Acyl-sn-glycero-3-phosphoethanolamine (n-C16:0) + Triacylglycerol (18:1(9Z)/16:1(9Z)/16:1(9Z))  (cytosol)
   Genes: CylT024712-RA or CylT028751-RA
   Note: Reaction included by getModelFromHomology

587. Phospholipid: diacylglycerol acyltransferase (18:1(9Z)/16:1(9Z)/16:1(9Z))
   1,2-Diacyl-sn-glycerol (1-(9Z)-octadecenoyl,2-(9Z)-hexadecenoyl, 18:1(9Z)/16:1(9Z)) + Phosphatidylethanolamine (dihexadec-9enoyl, n-C16:1) => 1-Acyl-sn-glycero-3-phosphoethanolamine (n-C16:1) + Triacylglycerol (18:1(9Z)/16:1(9Z)/16:1(9Z))  (cytosol)
   Genes: CylT024712-RA or CylT028751-RA
   Note: Reaction included by getModelFromHomology

588. Phospholipid: diacylglycerol acyltransferase (18:1(9Z)/16:1(9Z)/16:1(9Z))
   1,2-Diacyl-sn-glycerol (1-(9Z)-octadecenoyl,2-(9Z)-hexadecenoyl, 18:1(9Z)/16:1(9Z)) + Phosphatidylethanolamine(18:0/16:1(9Z)) => 1-Acyl-sn-glycero-3-phosphoethanolamine (n-C18:0) + Triacylglycerol (18:1(9Z)/16:1(9Z)/16:1(9Z))  (cytosol)
   Genes: CylT024712-RA or CylT028751-RA
   Note: Reaction included by getModelFromHomology

589. Phospholipid: diacylglycerol acyltransferase (18:1(9Z)/16:1(9Z)/16:1(9Z))
   1,2-Diacyl-sn-glycerol (1-(9Z)-octadecenoyl,2-(9Z)-hexadecenoyl, 18:1(9Z)/16:1(9Z)) + Phosphatidylethanolamine(18:1(9Z)/16:1(9Z)) => 1-Acyl-sn-glycero-3-phosphoethanolamine (n-C18:1) + Triacylglycerol (18:1(9Z)/16:1(9Z)/16:1(9Z))  (cytosol)
   Genes: CylT024712-RA or CylT028751-RA
   Note: Reaction included by getModelFromHomology

590. Phospholipid: diacylglycerol acyltransferase (18:1(9Z)/16:1(9Z)/16:1(9Z))
   1,2-Diacyl-sn-glycerol (1-(9Z)-octadecenoyl,2-(9Z)-hexadecenoyl, 18:1(9Z)/16:1(9Z)) + Phosphatidylethanolamine(20:5(5Z,8Z,11Z,14Z,17Z)/16:1(9Z)) => 1-20:5(5Z,8Z,11Z,14Z,17Z)-2-lysophosphatidylethanolamine + Triacylglycerol (18:1(9Z)/16:1(9Z)/16:1(9Z))  (cytosol)
   Genes: CylT024712-RA or CylT028751-RA
   Note: Reaction included by getModelFromHomology

591. Phospholipid: diacylglycerol acyltransferase (18:1(9Z)/16:1(9Z)/16:1(9Z))
   1,2-Diacyl-sn-glycerol (1-(9Z)-octadecenoyl,2-(9Z)-hexadecenoyl, 18:1(9Z)/16:1(9Z)) + Phosphatidylethanolamine(22:6(4Z,7Z,10Z,13Z,16Z,19Z)/16:1(9Z)) => 1-22:6(4Z,7Z,10Z,13Z,16Z,19Z)-2-lysophosphatidylethanolamine + Triacylglycerol (18:1(9Z)/16:1(9Z)/16:1(9Z))  (cytosol)
   Genes: CylT024712-RA or CylT028751-RA
   Note: Reaction included by getModelFromHomology

592. Phospholipid: diacylglycerol acyltransferase (18:1(9Z)/16:1(9Z)/16:1(9Z))
   1,2-Diacyl-sn-glycerol (1-(9Z)-octadecenoyl,2-(9Z)-hexadecenoyl, 18:1(9Z)/16:1(9Z)) + Phosphatidylethanolamine(18:2(9Z,12Z)/16:1(9Z)) => 1-18:2(9Z,12Z)-2-lysophosphatidylethanolamine + Triacylglycerol (18:1(9Z)/16:1(9Z)/16:1(9Z))  (cytosol)
   Genes: CylT024712-RA or CylT028751-RA
   Note: Reaction included by getModelFromHomology

593. Phospholipid: diacylglycerol acyltransferase (16:1(9Z)/20:4(5Z,8Z,11Z,14Z)/16:1(9Z))
   1,2-Diacyl-sn-glycerol(16:1(9Z)/20:4(5Z,8Z,11Z,14Z)) + Phosphatidylcholine(14:0/16:1(9Z)) => 1-14:0-2-lysophosphatidylcholine + Triacylglycerol (16:1(9Z)/20:4(5Z,8Z,11Z,14Z)/16:1(9Z))  (cytosol)
   Genes: CylT024712-RA or CylT028751-RA
   Note: Reaction included by getModelFromHomology

594. Phospholipid: diacylglycerol acyltransferase (16:1(9Z)/20:4(5Z,8Z,11Z,14Z)/16:1(9Z))
   1,2-Diacyl-sn-glycerol(16:1(9Z)/20:4(5Z,8Z,11Z,14Z)) + Phosphatidylcholine(16:0/16:1(9Z)) => 1-16:0-2-lysophosphatidylcholine + Triacylglycerol (16:1(9Z)/20:4(5Z,8Z,11Z,14Z)/16:1(9Z))  (cytosol)
   Genes: CylT024712-RA or CylT028751-RA
   Note: Reaction included by getModelFromHomology

595. Phospholipid: diacylglycerol acyltransferase (16:1(9Z)/20:4(5Z,8Z,11Z,14Z)/16:1(9Z))
   1,2-Diacyl-sn-glycerol(16:1(9Z)/20:4(5Z,8Z,11Z,14Z)) + Phosphatidylcholine(16:1(9Z)/16:1(9Z)) => 1-16:1(9Z)-2-lysophosphatidylcholine + Triacylglycerol (16:1(9Z)/20:4(5Z,8Z,11Z,14Z)/16:1(9Z))  (cytosol)
   Genes: CylT024712-RA or CylT028751-RA
   Note: Reaction included by getModelFromHomology

596. Phospholipid: diacylglycerol acyltransferase (16:1(9Z)/20:4(5Z,8Z,11Z,14Z)/16:1(9Z))
   1,2-Diacyl-sn-glycerol(16:1(9Z)/20:4(5Z,8Z,11Z,14Z)) + Phosphatidylcholine(18:0/16:1(9Z)) => 1-18:0-2-lysophosphatidylcholine + Triacylglycerol (16:1(9Z)/20:4(5Z,8Z,11Z,14Z)/16:1(9Z))  (cytosol)
   Genes: CylT024712-RA or CylT028751-RA
   Note: Reaction included by getModelFromHomology

597. Phospholipid: diacylglycerol acyltransferase (16:1(9Z)/20:4(5Z,8Z,11Z,14Z)/16:1(9Z))
   1,2-Diacyl-sn-glycerol(16:1(9Z)/20:4(5Z,8Z,11Z,14Z)) + Phosphatidylcholine(18:1(9Z)/16:1(9Z)) => 1-18:1(9Z)-2-lysophosphatidylcholine + Triacylglycerol (16:1(9Z)/20:4(5Z,8Z,11Z,14Z)/16:1(9Z))  (cytosol)
   Genes: CylT024712-RA or CylT028751-RA
   Note: Reaction included by getModelFromHomology

598. Phospholipid: diacylglycerol acyltransferase (16:1(9Z)/20:4(5Z,8Z,11Z,14Z)/16:1(9Z))
   1,2-Diacyl-sn-glycerol(16:1(9Z)/20:4(5Z,8Z,11Z,14Z)) + Phosphatidylcholine(20:5(5Z,8Z,11Z,14Z,17Z)/16:1(9Z)) => 1-20:5(5Z,8Z,11Z,14Z,17Z)-2-lysophosphatidylcholine + Triacylglycerol (16:1(9Z)/20:4(5Z,8Z,11Z,14Z)/16:1(9Z))  (cytosol)
   Genes: CylT024712-RA or CylT028751-RA
   Note: Reaction included by getModelFromHomology

599. Phospholipid: diacylglycerol acyltransferase (16:1(9Z)/20:4(5Z,8Z,11Z,14Z)/16:1(9Z))
   1,2-Diacyl-sn-glycerol(16:1(9Z)/20:4(5Z,8Z,11Z,14Z)) + Phosphatidylcholine(22:6(4Z,7Z,10Z,13Z,16Z,19Z)/16:1(9Z)) => 1-22:6(4Z,7Z,10Z,13Z,16Z,19Z)-2-lysophosphatidylcholine + Triacylglycerol (16:1(9Z)/20:4(5Z,8Z,11Z,14Z)/16:1(9Z))  (cytosol)
   Genes: CylT024712-RA or CylT028751-RA
   Note: Reaction included by getModelFromHomology

600. Phospholipid: diacylglycerol acyltransferase (16:1(9Z)/20:4(5Z,8Z,11Z,14Z)/16:1(9Z))
   1,2-Diacyl-sn-glycerol(16:1(9Z)/20:4(5Z,8Z,11Z,14Z)) + Phosphatidylcholine(18:2(9Z,12Z)/16:1(9Z)) => 1-18:2(9Z,12Z)-2-lysophosphatidylcholine + Triacylglycerol (16:1(9Z)/20:4(5Z,8Z,11Z,14Z)/16:1(9Z))  (cytosol)
   Genes: CylT024712-RA or CylT028751-RA
   Note: Reaction included by getModelFromHomology

601. Phospholipid: diacylglycerol acyltransferase (16:1(9Z)/20:4(5Z,8Z,11Z,14Z)/16:1(9Z))
   1,2-Diacyl-sn-glycerol(16:1(9Z)/20:4(5Z,8Z,11Z,14Z)) + Phosphatidylethanolamine(14:0/16:1(9Z)) => 1-Acyl-sn-glycero-3-phosphoethanolamine (n-C14:0) + Triacylglycerol (16:1(9Z)/20:4(5Z,8Z,11Z,14Z)/16:1(9Z))  (cytosol)
   Genes: CylT024712-RA or CylT028751-RA
   Note: Reaction included by getModelFromHomology

602. Phospholipid: diacylglycerol acyltransferase (16:1(9Z)/20:4(5Z,8Z,11Z,14Z)/16:1(9Z))
   1,2-Diacyl-sn-glycerol(16:1(9Z)/20:4(5Z,8Z,11Z,14Z)) + Phosphatidylethanolamine(16:0/16:1(9Z)) => 1-Acyl-sn-glycero-3-phosphoethanolamine (n-C16:0) + Triacylglycerol (16:1(9Z)/20:4(5Z,8Z,11Z,14Z)/16:1(9Z))  (cytosol)
   Genes: CylT024712-RA or CylT028751-RA
   Note: Reaction included by getModelFromHomology

603. Phospholipid: diacylglycerol acyltransferase (16:1(9Z)/20:4(5Z,8Z,11Z,14Z)/16:1(9Z))
   1,2-Diacyl-sn-glycerol(16:1(9Z)/20:4(5Z,8Z,11Z,14Z)) + Phosphatidylethanolamine (dihexadec-9enoyl, n-C16:1) => 1-Acyl-sn-glycero-3-phosphoethanolamine (n-C16:1) + Triacylglycerol (16:1(9Z)/20:4(5Z,8Z,11Z,14Z)/16:1(9Z))  (cytosol)
   Genes: CylT024712-RA or CylT028751-RA
   Note: Reaction included by getModelFromHomology

604. Phospholipid: diacylglycerol acyltransferase (16:1(9Z)/20:4(5Z,8Z,11Z,14Z)/16:1(9Z))
   1,2-Diacyl-sn-glycerol(16:1(9Z)/20:4(5Z,8Z,11Z,14Z)) + Phosphatidylethanolamine(18:0/16:1(9Z)) => 1-Acyl-sn-glycero-3-phosphoethanolamine (n-C18:0) + Triacylglycerol (16:1(9Z)/20:4(5Z,8Z,11Z,14Z)/16:1(9Z))  (cytosol)
   Genes: CylT024712-RA or CylT028751-RA
   Note: Reaction included by getModelFromHomology

605. Phospholipid: diacylglycerol acyltransferase (16:1(9Z)/20:4(5Z,8Z,11Z,14Z)/16:1(9Z))
   1,2-Diacyl-sn-glycerol(16:1(9Z)/20:4(5Z,8Z,11Z,14Z)) + Phosphatidylethanolamine(18:1(9Z)/16:1(9Z)) => 1-Acyl-sn-glycero-3-phosphoethanolamine (n-C18:1) + Triacylglycerol (16:1(9Z)/20:4(5Z,8Z,11Z,14Z)/16:1(9Z))  (cytosol)
   Genes: CylT024712-RA or CylT028751-RA
   Note: Reaction included by getModelFromHomology

606. Phospholipid: diacylglycerol acyltransferase (16:1(9Z)/20:4(5Z,8Z,11Z,14Z)/16:1(9Z))
   1,2-Diacyl-sn-glycerol(16:1(9Z)/20:4(5Z,8Z,11Z,14Z)) + Phosphatidylethanolamine(20:5(5Z,8Z,11Z,14Z,17Z)/16:1(9Z)) => 1-20:5(5Z,8Z,11Z,14Z,17Z)-2-lysophosphatidylethanolamine + Triacylglycerol (16:1(9Z)/20:4(5Z,8Z,11Z,14Z)/16:1(9Z))  (cytosol)
   Genes: CylT024712-RA or CylT028751-RA
   Note: Reaction included by getModelFromHomology

607. Phospholipid: diacylglycerol acyltransferase (16:1(9Z)/20:4(5Z,8Z,11Z,14Z)/16:1(9Z))
   1,2-Diacyl-sn-glycerol(16:1(9Z)/20:4(5Z,8Z,11Z,14Z)) + Phosphatidylethanolamine(22:6(4Z,7Z,10Z,13Z,16Z,19Z)/16:1(9Z)) => 1-22:6(4Z,7Z,10Z,13Z,16Z,19Z)-2-lysophosphatidylethanolamine + Triacylglycerol (16:1(9Z)/20:4(5Z,8Z,11Z,14Z)/16:1(9Z))  (cytosol)
   Genes: CylT024712-RA or CylT028751-RA
   Note: Reaction included by getModelFromHomology

608. Phospholipid: diacylglycerol acyltransferase (16:1(9Z)/20:4(5Z,8Z,11Z,14Z)/16:1(9Z))
   1,2-Diacyl-sn-glycerol(16:1(9Z)/20:4(5Z,8Z,11Z,14Z)) + Phosphatidylethanolamine(18:2(9Z,12Z)/16:1(9Z)) => 1-18:2(9Z,12Z)-2-lysophosphatidylethanolamine + Triacylglycerol (16:1(9Z)/20:4(5Z,8Z,11Z,14Z)/16:1(9Z))  (cytosol)
   Genes: CylT024712-RA or CylT028751-RA
   Note: Reaction included by getModelFromHomology

609. Phospholipid: diacylglycerol acyltransferase (16:0/16:1(9Z)/16:0)
   1,2-Diacyl-sn-glycerol(16:0/16:1(9Z)) + Phosphatidylcholine(14:0/16:0) => 1-14:0-2-lysophosphatidylcholine + Triacylglycerol (16:0/16:1(9Z)/16:0)  (cytosol)
   Genes: CylT024712-RA or CylT028751-RA
   Note: Reaction included by getModelFromHomology

610. Phospholipid: diacylglycerol acyltransferase (16:0/16:1(9Z)/16:0)
   1,2-Diacyl-sn-glycerol(16:0/16:1(9Z)) + Phosphatidylcholine(16:0/16:0) => 1-16:0-2-lysophosphatidylcholine + Triacylglycerol (16:0/16:1(9Z)/16:0)  (cytosol)
   Genes: CylT024712-RA or CylT028751-RA
   Note: Reaction included by getModelFromHomology

611. Phospholipid: diacylglycerol acyltransferase (16:0/16:1(9Z)/16:0)
   1,2-Diacyl-sn-glycerol(16:0/16:1(9Z)) + Phosphatidylcholine(16:1(9Z)/16:0) => 1-16:1(9Z)-2-lysophosphatidylcholine + Triacylglycerol (16:0/16:1(9Z)/16:0)  (cytosol)
   Genes: CylT024712-RA or CylT028751-RA
   Note: Reaction included by getModelFromHomology

612. Phospholipid: diacylglycerol acyltransferase (16:0/16:1(9Z)/16:0)
   1,2-Diacyl-sn-glycerol(16:0/16:1(9Z)) + Phosphatidylcholine(18:0/16:0) => 1-18:0-2-lysophosphatidylcholine + Triacylglycerol (16:0/16:1(9Z)/16:0)  (cytosol)
   Genes: CylT024712-RA or CylT028751-RA
   Note: Reaction included by getModelFromHomology

613. Phospholipid: diacylglycerol acyltransferase (16:0/16:1(9Z)/16:0)
   1,2-Diacyl-sn-glycerol(16:0/16:1(9Z)) + Phosphatidylcholine(18:1(9Z)/16:0) => 1-18:1(9Z)-2-lysophosphatidylcholine + Triacylglycerol (16:0/16:1(9Z)/16:0)  (cytosol)
   Genes: CylT024712-RA or CylT028751-RA
   Note: Reaction included by getModelFromHomology

614. Phospholipid: diacylglycerol acyltransferase (16:0/16:1(9Z)/16:0)
   1,2-Diacyl-sn-glycerol(16:0/16:1(9Z)) + Phosphatidylcholine(20:5(5Z,8Z,11Z,14Z,17Z)/16:0) => 1-20:5(5Z,8Z,11Z,14Z,17Z)-2-lysophosphatidylcholine + Triacylglycerol (16:0/16:1(9Z)/16:0)  (cytosol)
   Genes: CylT024712-RA or CylT028751-RA
   Note: Reaction included by getModelFromHomology

615. Phospholipid: diacylglycerol acyltransferase (16:0/16:1(9Z)/16:0)
   1,2-Diacyl-sn-glycerol(16:0/16:1(9Z)) + Phosphatidylcholine(22:6(4Z,7Z,10Z,13Z,16Z,19Z)/16:0) => 1-22:6(4Z,7Z,10Z,13Z,16Z,19Z)-2-lysophosphatidylcholine + Triacylglycerol (16:0/16:1(9Z)/16:0)  (cytosol)
   Genes: CylT024712-RA or CylT028751-RA
   Note: Reaction included by getModelFromHomology

616. Phospholipid: diacylglycerol acyltransferase (16:0/16:1(9Z)/16:0)
   1,2-Diacyl-sn-glycerol(16:0/16:1(9Z)) + Phosphatidylcholine(18:2(9Z,12Z)/16:0) => 1-18:2(9Z,12Z)-2-lysophosphatidylcholine + Triacylglycerol (16:0/16:1(9Z)/16:0)  (cytosol)
   Genes: CylT024712-RA or CylT028751-RA
   Note: Reaction included by getModelFromHomology

617. Phospholipid: diacylglycerol acyltransferase (16:0/16:1(9Z)/16:0)
   1,2-Diacyl-sn-glycerol(16:0/16:1(9Z)) + Phosphatidylethanolamine(14:0/16:0) => 1-Acyl-sn-glycero-3-phosphoethanolamine (n-C14:0) + Triacylglycerol (16:0/16:1(9Z)/16:0)  (cytosol)
   Genes: CylT024712-RA or CylT028751-RA
   Note: Reaction included by getModelFromHomology

618. Phospholipid: diacylglycerol acyltransferase (16:0/16:1(9Z)/16:0)
   1,2-Diacyl-sn-glycerol(16:0/16:1(9Z)) + Phosphatidylethanolamine (dihexadecanoyl, n-C16:0) => 1-Acyl-sn-glycero-3-phosphoethanolamine (n-C16:0) + Triacylglycerol (16:0/16:1(9Z)/16:0)  (cytosol)
   Genes: CylT024712-RA or CylT028751-RA
   Note: Reaction included by getModelFromHomology

619. Phospholipid: diacylglycerol acyltransferase (16:0/16:1(9Z)/16:0)
   1,2-Diacyl-sn-glycerol(16:0/16:1(9Z)) + Phosphatidylethanolamine(16:1(9Z)/16:0) => 1-Acyl-sn-glycero-3-phosphoethanolamine (n-C16:1) + Triacylglycerol (16:0/16:1(9Z)/16:0)  (cytosol)
   Genes: CylT024712-RA or CylT028751-RA
   Note: Reaction included by getModelFromHomology

620. Phospholipid: diacylglycerol acyltransferase (16:0/16:1(9Z)/16:0)
   1,2-Diacyl-sn-glycerol(16:0/16:1(9Z)) + Phosphatidylethanolamine(18:0/16:0) => 1-Acyl-sn-glycero-3-phosphoethanolamine (n-C18:0) + Triacylglycerol (16:0/16:1(9Z)/16:0)  (cytosol)
   Genes: CylT024712-RA or CylT028751-RA
   Note: Reaction included by getModelFromHomology

621. Phospholipid: diacylglycerol acyltransferase (16:0/16:1(9Z)/16:0)
   1,2-Diacyl-sn-glycerol(16:0/16:1(9Z)) + Phosphatidylethanolamine(18:1(9Z)/16:0) => 1-Acyl-sn-glycero-3-phosphoethanolamine (n-C18:1) + Triacylglycerol (16:0/16:1(9Z)/16:0)  (cytosol)
   Genes: CylT024712-RA or CylT028751-RA
   Note: Reaction included by getModelFromHomology

622. Phospholipid: diacylglycerol acyltransferase (16:0/16:1(9Z)/16:0)
   1,2-Diacyl-sn-glycerol(16:0/16:1(9Z)) + Phosphatidylethanolamine(20:5(5Z,8Z,11Z,14Z,17Z)/16:0) => 1-20:5(5Z,8Z,11Z,14Z,17Z)-2-lysophosphatidylethanolamine + Triacylglycerol (16:0/16:1(9Z)/16:0)  (cytosol)
   Genes: CylT024712-RA or CylT028751-RA
   Note: Reaction included by getModelFromHomology

623. Phospholipid: diacylglycerol acyltransferase (16:0/16:1(9Z)/16:0)
   1,2-Diacyl-sn-glycerol(16:0/16:1(9Z)) + Phosphatidylethanolamine(22:6(4Z,7Z,10Z,13Z,16Z,19Z)/16:0) => 1-22:6(4Z,7Z,10Z,13Z,16Z,19Z)-2-lysophosphatidylethanolamine + Triacylglycerol (16:0/16:1(9Z)/16:0)  (cytosol)
   Genes: CylT024712-RA or CylT028751-RA
   Note: Reaction included by getModelFromHomology

624. Phospholipid: diacylglycerol acyltransferase (16:0/16:1(9Z)/16:0)
   1,2-Diacyl-sn-glycerol(16:0/16:1(9Z)) + Phosphatidylethanolamine(18:2(9Z,12Z)/16:0) => 1-18:2(9Z,12Z)-2-lysophosphatidylethanolamine + Triacylglycerol (16:0/16:1(9Z)/16:0)  (cytosol)
   Genes: CylT024712-RA or CylT028751-RA
   Note: Reaction included by getModelFromHomology

625. Phospholipid: diacylglycerol acyltransferase (16:1(9Z)/14:0/16:1(9Z))
   1,2-Diacyl-sn-glycerol(16:1(9Z)/14:0) + Phosphatidylcholine(14:0/16:1(9Z)) => 1-14:0-2-lysophosphatidylcholine + Triacylglycerol (16:1(9Z)/14:0/16:1(9Z))  (cytosol)
   Genes: CylT024712-RA or CylT028751-RA
   Note: Reaction included by getModelFromHomology

626. Phospholipid: diacylglycerol acyltransferase (16:1(9Z)/14:0/16:1(9Z))
   1,2-Diacyl-sn-glycerol(16:1(9Z)/14:0) + Phosphatidylcholine(16:0/16:1(9Z)) => 1-16:0-2-lysophosphatidylcholine + Triacylglycerol (16:1(9Z)/14:0/16:1(9Z))  (cytosol)
   Genes: CylT024712-RA or CylT028751-RA
   Note: Reaction included by getModelFromHomology

627. Phospholipid: diacylglycerol acyltransferase (16:1(9Z)/14:0/16:1(9Z))
   1,2-Diacyl-sn-glycerol(16:1(9Z)/14:0) + Phosphatidylcholine(16:1(9Z)/16:1(9Z)) => 1-16:1(9Z)-2-lysophosphatidylcholine + Triacylglycerol (16:1(9Z)/14:0/16:1(9Z))  (cytosol)
   Genes: CylT024712-RA or CylT028751-RA
   Note: Reaction included by getModelFromHomology

628. Phospholipid: diacylglycerol acyltransferase (16:1(9Z)/14:0/16:1(9Z))
   1,2-Diacyl-sn-glycerol(16:1(9Z)/14:0) + Phosphatidylcholine(18:0/16:1(9Z)) => 1-18:0-2-lysophosphatidylcholine + Triacylglycerol (16:1(9Z)/14:0/16:1(9Z))  (cytosol)
   Genes: CylT024712-RA or CylT028751-RA
   Note: Reaction included by getModelFromHomology

629. Phospholipid: diacylglycerol acyltransferase (16:1(9Z)/14:0/16:1(9Z))
   1,2-Diacyl-sn-glycerol(16:1(9Z)/14:0) + Phosphatidylcholine(18:1(9Z)/16:1(9Z)) => 1-18:1(9Z)-2-lysophosphatidylcholine + Triacylglycerol (16:1(9Z)/14:0/16:1(9Z))  (cytosol)
   Genes: CylT024712-RA or CylT028751-RA
   Note: Reaction included by getModelFromHomology

630. Phospholipid: diacylglycerol acyltransferase (16:1(9Z)/14:0/16:1(9Z))
   1,2-Diacyl-sn-glycerol(16:1(9Z)/14:0) + Phosphatidylcholine(20:5(5Z,8Z,11Z,14Z,17Z)/16:1(9Z)) => 1-20:5(5Z,8Z,11Z,14Z,17Z)-2-lysophosphatidylcholine + Triacylglycerol (16:1(9Z)/14:0/16:1(9Z))  (cytosol)
   Genes: CylT024712-RA or CylT028751-RA
   Note: Reaction included by getModelFromHomology